1114_or_mb1_mdr_rdr_dp_mb2_lib_bz_fix (JorgeAEP/JorgeEspejel_MasterThesis): Glyoxylate and dicarboxylate metabolism
Organism: an organism or community that the file does not name
5 reactions and 5 genes.
The model file names no subsystems; reactions are grouped by the subsystem or pathway that their identifiers have in BiGG, VMH, KEGG or MetaCyc, so a group may be only a fragment of its pathway.

- 4 Hydroxy 2 oxoglutarate ⇌ Glyoxylate + Pyruvate in the cytosol. 2-dehydro-3-deoxy-phosphogluconate aldolase (EC 4.1.3.16, 4.1.3.42), encoded by OCMEHE_00522. Rhea 18169, 18170; KEGG R00470; MetaNetX MNXR97219.
- Glyoxylate + H2O + Nicotinamide adenine dinucleotide → 2 H+ + Nicotinamide adenine dinucleotide - reduced + Oxalate in the cytosol. Glyoxylate oxidase, encoded by OCMEHE_03002. MetaNetX MNXR100304.
- Glyoxylate + L-Serine ⇌ Glycine + Hydroxypyruvate in the cytosol. Serine-glyoxilate aminotransferase (EC 2.6.1.45), no gene assigned. Rhea 19125, 19126; KEGG R00588; MetaNetX MNXR104361.
- Glycolate + O2 → Glyoxylate + Hydrogen peroxide in the cytosol. Glycolate oxidase (EC 1.1.3.15), encoded by OCMEHE_01865 or OCMEHE_03102. Rhea 25311, 25312; KEGG R00475; MetaNetX MNXR100338.
- (R)-3-Hydroxybutyryl-CoA ⇌ Crotonoyl-CoA + H2O in the cytosol. (3R)-3-Hydroxybutanoyl-CoA hydro-lyase (EC 4.2.1.55), encoded by OCMEHE_00622. MetaNetX MNXR94890.

Genes: OCMEHE_00522, OCMEHE_03002, OCMEHE_01865, OCMEHE_03102, OCMEHE_00622